Galactose metabolism in an organism or community that the file does not name
Subsystem of SRR9220221.asm1 (Gibbons-Lab/2021_microbiome_course_data), a genome-scale metabolic model of an organism or community that the file does not name. It holds 4 reactions and 3 genes.
The model file names no subsystems; reactions are grouped by the subsystem or pathway that their identifiers have in BiGG, VMH, KEGG or MetaCyc, so a group may be only a fragment of its pathway.

reaction | equation | compartment | EC | gene rule | PMID
GAL6PI: Galactose-6-phosphate isomerase | D-Galactose 6-phosphate <=> D-Tagatose 6-phosphate | cytosol | - | k141_81_29 | -
CT6PT | CTP + D-Tagatose 6-phosphate => CDP + H+ + D-Tagatose 1,6-biphosphate | cytosol | - | k141_6_18 | -
UT6PT | D-Tagatose 6-phosphate + UTP => H+ + D-Tagatose 1,6-biphosphate + UDP | cytosol | - | k141_6_18 | -
GALT: Galactose 1 phosphate uridylyltransferase | Alpha-D-Galactose 1-phosphate + H+ + UTP <=> Diphosphate + UDPgalactose | cytosol | 2.7.7.10, 2.7.7.64 | k141_230_124 | -